Cholesterol metabolism in Bacteroides thetaiotaomicron CL09T03C10
Subsystem of AGORA2 Bacteroides thetaiotaomicron CL09T03C10, a genome-scale metabolic model of Bacteroides thetaiotaomicron CL09T03C10, version 2.01. It holds 4 reactions and 3 genes.

reaction | equation | compartment | EC | gene rule | PMID
DMATT: Dimethylallyltranstransferase | Dimethylallyl diphosphate + Isopentenyl diphosphate -> Geranyl diphosphate + Diphosphate | cytosol | 2.5.1.1 | HMPREF1057_RS02065 and unknown genes | -
GRTT: Geranyltranstransferase | Geranyl diphosphate + Isopentenyl diphosphate -> Farnesyl diphosphate + Diphosphate | cytosol | 2.5.1.10 | HMPREF1057_RS02065 and unknown genes | -
FRTT: Farnesyltranstransferase | Farnesyl diphosphate + Isopentenyl diphosphate -> 2-trans,6-trans,10-trans-geranylgeranyl diphosphate(3-) + Diphosphate | cytosol | 2.5.1.29 | HMPREF1057_RS02065 | -
FT: Farnesyltranstransferase (Trans, Trans, Cis-Geranylgeranyl Diphosphate-Generating) | Farnesyl diphosphate + Isopentenyl diphosphate -> Diphosphate + trans,trans,cis-Geranylgeranyl diphosphate | cytosol | 2.5.1.- | HMPREF1057_RS07760 or HMPREF1057_RS09740 | -